Nitrogen metabolism in Clostridium pasteurianum GL11
Subsystem of EMBL GEMs Clostridium pasteurianum GL11, a genome-scale metabolic model of Clostridium pasteurianum GL11. It holds 3 reactions and 3 genes.
The model file names no subsystems; reactions are grouped by the subsystem or pathway that their identifiers have in BiGG, VMH, KEGG or MetaCyc, so a group may be only a fragment of its pathway.

reaction | equation | compartment | EC | gene rule | PMID
Nitric oxide reductase (rubredoxin) | 2 H+ + 2 Nitric oxide + 2 Rubredoxin reduced => H2O + Nitrous oxide + 2 Rubredoxin oxidized | cytosol | - | (WP_066019734.1 and WP_066019882.1) or (WP_066019734.1 and WP_066021374.1) | -
Nitrous oxide reductase (nadh) | H+ + Nitrous oxide + NADH => H2O + NAD+ + Nitrogen | cytosol | 1.7.99.6 | - | -
Nitrite Reductase (Menaquinole-8, periplasm) | 3 Menaquinol 8 [cytosol] + 2 H+ [periplasm] + Nitrite [periplasm] => 3 Menaquinone 8 [cytosol] + 2 H2O [periplasm] + Ammonium [periplasm] | several | - | - | -